One subsystem of SRR9220342.asm1 (Gibbons-Lab/2021_microbiome_course_data), a genome-scale metabolic model of an organism or community that the file does not name: 5 reactions and 16 genes.
The model file names no subsystems; reactions are grouped by the subsystem or pathway that their identifiers have in BiGG, VMH, KEGG or MetaCyc, so a group may be only a fragment of its pathway.

1. Menaquinol oxidase  71 protons
   2 H+ [cytosol] + Menaquinol 7 [cytosol] + 0.5 O2 [cytosol] -> H2O [cytosol] + 2 H+ [extracellular space] + Menaquinone 7 [cytosol]
   Genes: (k141_110_21 and k141_93_29) or (k141_34_61 and k141_34_62) or (k141_110_21 and k141_126_4 and k141_126_5 and k141_93_29)
   MetaNetX MNXR97037

2. Menauinol oxidase  72 protons
   4 H+ [cytosol] + Menaquinol 7 [cytosol] + 0.5 O2 [cytosol] -> H2O [cytosol] + 4 H+ [extracellular space] + Menaquinone 7 [cytosol]
   Genes: k141_34_60 and k141_34_61 and k141_34_62
   MetaNetX MNXR97038

3. FMN reductase  NADPH dependent
   FMN C17H19N4O9P + H+ + Nicotinamide adenine dinucleotide phosphate - reduced -> Flavin mononucleotide reduced C17H21N4O9P + Nicotinamide adenine dinucleotide phosphate  (cytosol)
   Genes: k141_236_82
   MetaNetX MNXR99608

4. Heme O synthase, EC 2.5.1.-
   Farnesyl diphosphate + H2O + Protoheme -> Heme O C49H56FeN4O5 + Diphosphate  (cytosol)
   Genes: k141_34_64
   Rhea 28070, 28071; KEGG R07411; MetaNetX MNXR100596

5. Nitrate reductase
   2 H+ [cytosol] + Menaquinol 7 [cytosol] + Nitrate [cytosol] -> H2O [cytosol] + 2 H+ [extracellular space] + Menaquinone 7 [cytosol] + Nitrite [cytosol]
   Genes: k141_124_29 or (k141_124_29 and k141_237_52) or (k141_136_43 and k141_136_44 and k141_136_45) or (k141_136_43 and k141_136_46 and k141_32_55)
   MetaNetX MNXR102059

Subsystem: Membrane bioenergetics